CoA synthesis in Campylobacter jejuni subsp jejuni D2600
Subsystem of AGORA2 Campylobacter jejuni subsp jejuni D2600, a genome-scale metabolic model of Campylobacter jejuni subsp jejuni D2600, version 2.01. It holds 12 reactions and 11 genes.

1. acyl-carrier protein synthase, EC 2.7.8.7
   apoprotein + CoA -> acyl carrier protein + H+ + adenosine 3,5-bismonophosphate(4-)  (cytosol)
   Genes: KY3_RS02380

2. ATP:Pantothenate 4-Phosphotransferase, EC 2.7.1.33
   ATP + pantetheine <-> ADP + H+ + Pantetheine 4-phosphate  (cytosol)
   Genes: 1093789.3.1660_9.peg

3. Phosphopantetheine Adenylyltransferase (Ec 2.7.7.3)
   ATP + H+ + Pantetheine 4-phosphate -> Dephospho-CoA + Diphosphate  (cytosol)
   Genes: 1093789.3.1273_15.peg

4. Dephospho Coenzyme A Kinase, EC 2.7.1.24
   ATP + Dephospho-CoA -> ADP + CoA + H+  (cytosol)
   Genes: 1093789.3.5_12.peg

5. 2 dehydropantoate formaldehyde lyase 3 methyl 2 oxobutanoate forming
   2-Dehydropantoate <-> 3-methyl-2-oxobutanoate + formaldehyde  (cytosol)
   Genes: KY3_RS04075

6. 3-methyl-2-oxobutanoate hydroxymethyltransferase, EC 2.1.2.11
   3-methyl-2-oxobutanoate + H2O + 5,10-Methylenetetrahydrofolate -> 2-Dehydropantoate + 5,6,7,8-Tetrahydrofolate  (cytosol)
   Genes: 1093789.3.376.peg

7. 2 dehydropantoate 2 reductase, EC 1.1.1.169
   2-Dehydropantoate + H+ + NADPH <-> NADP+ + (R)-Pantoate  (cytosol)
   Genes: WP_002868432.1 or KY3_RS03010

8. pantothenate synthase, EC 6.3.2.1
   beta-alanine + ATP + (R)-Pantoate -> AMP + H+ + (R)-Pantothenate + Diphosphate  (cytosol)
   Genes: 1093789.3.377.peg

9. Pantothenate Kinase, EC 2.7.1.33
   ATP + (R)-Pantothenate -> D-4-Phosphopantothenate + ADP + H+  (cytosol)
   Genes: 1093789.3.1660_9.peg

10. Phosphopantothenate-Cysteine Ligase, EC 6.3.2.-, 6.3.2.5
   D-4-Phosphopantothenate + ATP + L-cysteine -> N-((R)-4-Phosphopantothenoyl)-L-cysteine + AMP + H+ + Diphosphate  (cytosol)
   Genes: KY3_RS06535

11. Phosphopantothenoylcysteine Decarboxylase, EC 4.1.1.36
   N-((R)-4-Phosphopantothenoyl)-L-cysteine + H+ -> CO2 + Pantetheine 4-phosphate  (cytosol)
   Genes: 1093789.3.322.peg

12. (R)-4-Phosphopantothenate:L-Cysteine Ligase Ec:6.3.2.5
   D-4-Phosphopantothenate + CTP + L-cysteine -> N-((R)-4-Phosphopantothenoyl)-L-cysteine + CMP + H+ + Diphosphate  (cytosol)
   Genes: 1093789.3.322.peg

Genes: KY3_RS04075, KY3_RS02380, 1093789.3.5_12.peg, WP_002868432.1, KY3_RS03010, 1093789.3.376.peg, 1093789.3.377.peg, 1093789.3.1660_9.peg, 1093789.3.322.peg, KY3_RS06535, 1093789.3.1273_15.peg